Monoterpenoid biosynthesis in Fusobacterium nucleatum subsp. nucleatum ATCC 23726
Subsystem of 525283.9 (emmamglass/Bacterial_Pathogens_GENRE_Database), a genome-scale metabolic model of Fusobacterium nucleatum subsp. nucleatum ATCC 23726. It holds 3 reactions and 1 gene.
The model file names no subsystems; reactions are grouped by the subsystem or pathway that their identifiers have in BiGG, VMH, KEGG or MetaCyc, so a group may be only a fragment of its pathway.

reaction | equation | compartment | EC | gene rule | PMID
(-)-Limonene,NADPH:oxygen oxidoreductase (6-hydroxylating) | Limonene + NADPH + O2 + H+ => (-)-trans-Carveol + H2O + NADP | cytosol | 1.14.13.48 | ag:AAC25032 | -
Carveol Dehydrogenase | NADP + (-)-trans-Carveol <=> Carvol + NADPH + H+ | cytosol | 1.1.1.243 | ag:AAC25032 | -
(-)-Limonene,NADPH:oxygen oxidoreductase (7-hydroxylating) | NADPH + O2 + H+ + Limonene => Perillyl alcohol + H2O + NADP | cytosol | 1.14.13.49 | ag:AAC25032 | -